One subsystem of AGORA2 Bacteroides vulgatus ERR2230079, a genome-scale metabolic model of Bacteroides vulgatus ERR2230079, version 2.01: 10 reactions and 9 genes.

1. acyl-carrier protein synthase, EC 2.7.8.7
   apoprotein + CoA -> acyl carrier protein + H+ + adenosine 3,5-bismonophosphate(4-)  (cytosol)

2. 3-methyl-2-oxobutanoate hydroxymethyltransferase, EC 2.1.2.11
   3-methyl-2-oxobutanoate + H2O + 5,10-Methylenetetrahydrofolate -> 2-Dehydropantoate + 5,6,7,8-Tetrahydrofolate  (cytosol)
   Genes: ERR2230079.contigs.RAST.CDS.2039

3. 2 dehydropantoate 2 reductase, EC 1.1.1.169
   2-Dehydropantoate + H+ + NADPH <-> NADP+ + (R)-Pantoate  (cytosol)
   Genes: ERR2230079.contigs.RAST.CDS.3963 or ERR2230079.contigs.RAST.CDS.803

4. pantothenate synthase, EC 6.3.2.1
   beta-alanine + ATP + (R)-Pantoate -> AMP + H+ + (R)-Pantothenate + Diphosphate  (cytosol)
   Genes: ERR2230079.contigs.RAST.CDS.454

5. Pantothenate Kinase, EC 2.7.1.33
   ATP + (R)-Pantothenate -> D-4-Phosphopantothenate + ADP + H+  (cytosol)
   Genes: ERR2230079.contigs.RAST.CDS.3971 or ERR2230079.contigs.RAST.CDS.1110

6. Phosphopantothenate-Cysteine Ligase, EC 6.3.2.-, 6.3.2.5
   D-4-Phosphopantothenate + ATP + L-cysteine -> N-((R)-4-Phosphopantothenoyl)-L-cysteine + AMP + H+ + Diphosphate  (cytosol)
   Genes: ERR2230079.contigs.RAST.CDS.460

7. Phosphopantothenoylcysteine Decarboxylase, EC 4.1.1.36
   N-((R)-4-Phosphopantothenoyl)-L-cysteine + H+ -> CO2 + Pantetheine 4-phosphate  (cytosol)
   Genes: ERR2230079.contigs.RAST.CDS.460 and ERR2230079.contigs.RAST.CDS.460

8. Phosphopantetheine Adenylyltransferase (Ec 2.7.7.3)
   ATP + H+ + Pantetheine 4-phosphate -> Dephospho-CoA + Diphosphate  (cytosol)
   Genes: ERR2230079.contigs.RAST.CDS.833

9. Dephospho Coenzyme A Kinase, EC 2.7.1.24
   ATP + Dephospho-CoA -> ADP + CoA + H+  (cytosol)
   Genes: ERR2230079.contigs.RAST.CDS.1092

10. (R)-4-Phosphopantothenate:L-Cysteine Ligase Ec:6.3.2.5
   D-4-Phosphopantothenate + CTP + L-cysteine -> N-((R)-4-Phosphopantothenoyl)-L-cysteine + CMP + H+ + Diphosphate  (cytosol)
   Genes: ERR2230079.contigs.RAST.CDS.460

Subsystem: CoA synthesis